Metabolic pathways - Sanguibacter biliveldensis (part 2 of 6)
KEGG pathway sbil01100
Organism: Sanguibacter biliveldensis (Prokaryotes > Bacteria > Actinomycetota > Sanguibacter)
Genes are placed on KEGG's reference pathway by orthology. The organism may not use every step.
Only part of this genome's gene assignments is listed here.

Guanine ribonucleotide biosynthesis, IMP => GDP,GTP (module M00050, complete in this genome)
Step 2: Xanthosine 5'-phosphate <=> GMP. ATP + Xanthosine 5'-phosphate + Ammonia <=> AMP + Diphosphate + GMP (R01230, EC 6.3.5.2). Catalysed by GMP synthase (glutamine-hydrolysing): guaA (SANBI_002804). Alternatively: ATP + Xanthosine 5'-phosphate + L-Glutamine + H2O <=> AMP + Diphosphate + GMP + L-Glutamate (R01231, EC 6.3.5.2). Catalysed by GMP synthase (glutamine-hydrolysing): guaA.
Step 3: GMP <=> GDP. ATP + GMP <=> ADP + GDP (R00332, EC 2.7.4.8). Catalysed by guanylate kinase: gmk (SANBI_001750).
Step 4: GDP <=> GTP. ATP + GDP <=> ADP + GTP (R00330, EC 2.7.4.6). Catalysed by nucleoside-diphosphate kinase: ndk.

Pyrimidine ribonucleotide biosynthesis, UMP => UDP/UTP,CDP/CTP (module M00052, complete in this genome)
Step 1: UMP <=> UDP. ATP + UMP <=> ADP + UDP (R00158, EC 2.7.4.22). Catalysed by uridylate kinase: pyrH (SANBI_002315).
Step 2: UDP <=> UTP. ATP + UDP <=> ADP + UTP (R00156, EC 2.7.4.6). Catalysed by nucleoside-diphosphate kinase: ndk.
Step 3: UTP <=> CTP. ATP + UTP + Ammonia <=> ADP + Orthophosphate + CTP (R00571, EC 6.3.4.2). Catalysed by CTP synthase: SANBI_002164. Alternatively: ATP + UTP + L-Glutamine + H2O <=> ADP + Orthophosphate + CTP + L-Glutamate (R00573, EC 6.3.4.2). Catalysed by CTP synthase: SANBI_002164.
Step 4: CTP <=> CDP. ATP + CDP <=> ADP + CTP (R00570, EC 2.7.4.6). Catalysed by nucleoside-diphosphate kinase: ndk.

Glucuronate degradation, glucuronate => pyruvate + glyceraldehyde-3P (module M00061, complete in this genome)
Step 1: D-Glucuronate <=> D-Fructuronate (R01482, EC 5.3.1.12). Catalysed by glucuronate isomerase: uxaC (SANBI_000518), uxaC (SANBI_001788).
Step 2: D-Fructuronate <=> D-Mannonate. D-Mannonate + NAD+ <=> D-Fructuronate + NADH + H+ (R02454, EC 1.1.1.57). Catalysed by fructuronate reductase: SANBI_000520.
Step 3: D-Mannonate <=> 2-Dehydro-3-deoxy-D-gluconate. D-Mannonate <=> 2-Dehydro-3-deoxy-D-gluconate + H2O (R05606, EC 4.2.1.8). Catalysed by mannonate dehydratase: uxuA (SANBI_001386); mannonate dehydratase: SANBI_000235, SANBI_000363.
Step 4: 2-Dehydro-3-deoxy-D-gluconate <=> 2-Dehydro-3-deoxy-6-phospho-D-gluconate. ATP + 2-Dehydro-3-deoxy-D-gluconate <=> ADP + 2-Dehydro-3-deoxy-6-phospho-D-gluconate (R01541, EC 2.7.1.45). Catalysed by 2-dehydro-3-deoxygluconokinase: SANBI_002671.
Step 5: 2-Dehydro-3-deoxy-6-phospho-D-gluconate <=> Pyruvate + D-Glyceraldehyde 3-phosphate. 2-Dehydro-3-deoxy-6-phospho-D-gluconate <=> D-Glyceraldehyde 3-phosphate + Pyruvate (R05605, EC 4.1.2.14). Catalysed by 2-dehydro-3-deoxyphosphogluconate aldolase / (4S)-4-hydroxy-2-oxoglutarate aldolase: eda (SANBI_002672).

NAD biosynthesis, aspartate => quinolinate => NAD (module M00115, complete in this genome)
Step 1: L-Aspartate <=> Iminoaspartate. L-Aspartate + Oxygen <=> Iminoaspartate + Hydrogen peroxide (R00481, EC 1.4.3.16). Catalysed by L-aspartate oxidase: SANBI_003146.
Step 2: Iminoaspartate <=> Quinolinate. Quinolinate + 2 H2O + Orthophosphate <=> Iminoaspartate + Glycerone phosphate (R04292, EC 2.5.1.72). Catalysed by quinolinate synthase: nadA (SANBI_001485).
Step 3: Quinolinate <=> Nicotinate D-ribonucleotide. Nicotinate D-ribonucleotide + Diphosphate + CO2 <=> Quinolinate + 5-Phospho-alpha-D-ribose 1-diphosphate (R03348, EC 2.4.2.19). Catalysed by nicotinate-nucleotide pyrophosphorylase (carboxylating): nadC (SANBI_003145).
Step 4: Nicotinate D-ribonucleotide <=> Deamino-NAD+. ATP + Nicotinate D-ribonucleotide <=> Diphosphate + Deamino-NAD+ (R03005, EC 2.7.7.1, 2.7.7.18). Catalysed by nicotinate-nucleotide adenylyltransferase: nadD (SANBI_001135); HTH-type transcriptional regulator, transcriptional repressor of NAD biosynthesis genes: SANBI_003174.
Step 5: Deamino-NAD+ <=> NAD+. ATP + Deamino-NAD+ + L-Glutamine + H2O <=> AMP + Diphosphate + NAD+ + L-Glutamate (R00257, EC 6.3.5.1). Catalysed by NAD+ synthase (glutamine-hydrolysing): SANBI_001454.

Pantothenate biosynthesis, valine/L-aspartate => pantothenate (module M00119, complete in this genome)
Step 1: L-Valine <=> 3-Methyl-2-oxobutanoic acid. Reaction R01214 (SANBI_001067, SANBI_001609), as in step 5 of module M00019.
Step 2: 3-Methyl-2-oxobutanoic acid <=> 2-Dehydropantoate. 5,10-Methylenetetrahydrofolate + 3-Methyl-2-oxobutanoic acid + H2O <=> Tetrahydrofolate + 2-Dehydropantoate (R01226, EC 2.1.2.11). Catalysed by 3-methyl-2-oxobutanoate hydroxymethyltransferase: panB (SANBI_001453).
Step 3: 2-Dehydropantoate <=> (R)-Pantoate. (R)-Pantoate + NADP+ <=> 2-Dehydropantoate + NADPH + H+ (R02472, EC 1.1.1.169). Catalysed by 2-dehydropantoate 2-reductase: SANBI_000620, SANBI_003346.
Step 4: New starting compound: L-Aspartate <=> beta-Alanine. L-Aspartate <=> beta-Alanine + CO2 (R00489, EC 4.1.1.11, 4.1.1.15). Catalysed by aspartate 1-decarboxylase: SANBI_003147; glutamate decarboxylase: SANBI_001556.
Step 5: (R)-Pantoate + beta-Alanine <=> Pantothenate. ATP + (R)-Pantoate + beta-Alanine <=> AMP + Diphosphate + Pantothenate (R02473, EC 6.3.2.1). Catalysed by pantoate--beta-alanine ligase: panC (SANBI_003148).

Coenzyme A biosynthesis, pantothenate => CoA (module M00120, complete in this genome)
Step 1: Pantothenate <=> D-4'-Phosphopantothenate. ATP + Pantothenate <=> ADP + D-4'-Phosphopantothenate (R03018, EC 2.7.1.33). Catalysed by type I pantothenate kinase: coaA (SANBI_002860).
Step 2: D-4'-Phosphopantothenate <=> (R)-4'-Phosphopantothenoyl-L-cysteine. CTP + D-4'-Phosphopantothenate + L-Cysteine <=> CMP + Diphosphate + (R)-4'-Phosphopantothenoyl-L-cysteine (R04231, EC 6.3.2.5). Catalysed by phosphopantothenoylcysteine decarboxylase / phosphopantothenate---cysteine ligase: SANBI_001752.
Step 3: (R)-4'-Phosphopantothenoyl-L-cysteine <=> Pantetheine 4'-phosphate. (R)-4'-Phosphopantothenoyl-L-cysteine <=> Pantetheine 4'-phosphate + CO2 (R03269, EC 4.1.1.36). Catalysed by phosphopantothenoylcysteine decarboxylase / phosphopantothenate---cysteine ligase: SANBI_001752.
Step 4: Pantetheine 4'-phosphate <=> Dephospho-CoA. ATP + Pantetheine 4'-phosphate <=> Diphosphate + Dephospho-CoA (R03035, EC 2.7.7.3). Catalysed by pantetheine-phosphate adenylyltransferase: coaD (SANBI_001113).
Step 5: Dephospho-CoA <=> CoA. ATP + Dephospho-CoA <=> ADP + CoA (R00130, EC 2.7.1.24). Catalysed by dephospho-CoA kinase: coaE (SANBI_001980).

Adenine ribonucleotide biosynthesis, IMP => ADP,ATP (module M00049, complete in this genome)
Step 1: IMP <=> N6-(1,2-Dicarboxyethyl)-AMP. GTP + IMP + L-Aspartate <=> GDP + Orthophosphate + N6-(1,2-Dicarboxyethyl)-AMP (R01135, EC 6.3.4.4). Catalysed by adenylosuccinate synthase: SANBI_003426.
Step 2: N6-(1,2-Dicarboxyethyl)-AMP <=> AMP. N6-(1,2-Dicarboxyethyl)-AMP <=> Fumarate + AMP (R01083, EC 4.3.2.2). Catalysed by adenylosuccinate lyase: purB.
Step 3: AMP <=> ADP. ATP + AMP <=> 2 ADP (R00127, EC 2.7.4.3). Catalysed by adenylate kinase: SANBI_002881.
Step 4: ADP <=> ATP. ATP + NDP <=> ADP + Nucleoside triphosphate (R00331, EC 2.7.4.6). Catalysed by nucleoside-diphosphate kinase: ndk.

UDP-Glc biosynthesis, Glc => UDP-Glc (module M00549, complete in this genome)
Step 1: alpha-D-Glucose <=> alpha-D-Glucose 6-phosphate. Reaction R01786 (SANBI_000064, SANBI_000194, SANBI_001504), as in step 1 of module M00001. Alternatively: Reaction R02189 (SANBI_001450, SANBI_002870), as in step 1 of module M00001.
Step 2: alpha-D-Glucose 6-phosphate <=> D-Glucose 1-phosphate. D-Glucose 1-phosphate <=> alpha-D-Glucose 6-phosphate (R00959, EC 5.4.2.2). Catalysed by phosphoglucomutase: pgm (SANBI_000158).
Step 3: D-Glucose 1-phosphate <=> UDP-glucose. UTP + D-Glucose 1-phosphate <=> Diphosphate + UDP-glucose (R00289, EC 2.7.7.9). Catalysed by UTP--glucose-1-phosphate uridylyltransferase: SANBI_001944.

Glycine cleavage system (module M00621, complete in this genome)
Step 1: Glycine + Lipoylprotein <=> [Protein]-S8-aminomethyldihydrolipoyllysine + CO2 (R03425, EC 1.4.4.2). Catalysed by glycine cleavage system P protein (glycine dehydrogenase): gcvP (SANBI_000043).
Step 2: [Protein]-S8-aminomethyldihydrolipoyllysine + Tetrahydrofolate <=> Dihydrolipoylprotein + 5,10-Methylenetetrahydrofolate + Ammonia (R04125, EC 2.1.2.10). Catalysed by glycine cleavage system T protein (aminomethyltransferase): gcvT (SANBI_000044).
Step 3: Dihydrolipoylprotein <=> Lipoylprotein. Dihydrolipoylprotein + NAD+ <=> Lipoylprotein + NADH + H+ (R03815, EC 1.8.1.4). Catalysed by dihydrolipoyl dehydrogenase: lpdA.
Step 4: From the substrate of step 2: Glycine + Tetrahydrofolate <=> Ammonia + 5,10-Methylenetetrahydrofolate. Glycine + Tetrahydrofolate + NAD+ <=> 5,10-Methylenetetrahydrofolate + Ammonia + CO2 + NADH + H+ (R01221, EC 1.4.1.27). Catalysed by glycine cleavage system P protein (glycine dehydrogenase): gcvP; dihydrolipoyl dehydrogenase: lpdA; glycine cleavage system T protein (aminomethyltransferase): gcvT; glycine cleavage system H protein: gcvH (SANBI_000045).

Galactose degradation, Leloir pathway, galactose => alpha-D-glucose-1P (module M00632, complete in this genome)
Step 1: D-Galactose <=> alpha-D-Galactose (R10619, EC 5.1.3.3). Catalysed by aldose 1-epimerase: SANBI_002697.
Step 2: alpha-D-Galactose <=> alpha-D-Galactose 1-phosphate. ATP + alpha-D-Galactose <=> ADP + alpha-D-Galactose 1-phosphate (R01092, EC 2.7.1.6). Catalysed by galactokinase: galK (SANBI_003232).
Step 3: alpha-D-Galactose 1-phosphate + UDP-glucose <=> UDP-alpha-D-galactose + D-Glucose 1-phosphate. UDP-glucose + alpha-D-Galactose 1-phosphate <=> D-Glucose 1-phosphate + UDP-alpha-D-galactose (R00955, EC 2.7.7.12). Catalysed by UDPglucose--hexose-1-phosphate uridylyltransferase: galT (SANBI_003233).
Step 4: UDP-alpha-D-galactose <=> UDP-glucose. UDP-glucose <=> UDP-alpha-D-galactose (R00291, EC 5.1.3.2). Catalysed by UDP-glucose 4-epimerase: SANBI_000870, galE (SANBI_003315).

Leucine biosynthesis, 2-oxoisovalerate => 2-oxoisocaproate (module M00432, complete in this genome)
Step 1: 3-Methyl-2-oxobutanoic acid + Acetyl-CoA <=> alpha-Isopropylmalate. alpha-Isopropylmalate + CoA <=> Acetyl-CoA + 3-Methyl-2-oxobutanoic acid + H2O (R01213, EC 2.3.3.13). Catalysed by 2-isopropylmalate synthase: cimA (SANBI_001068), SANBI_001212, leuA (SANBI_001323).
Step 2: alpha-Isopropylmalate => (2R,3S)-3-Isopropylmalate. alpha-Isopropylmalate <=> 2-Isopropylmaleate + H2O (R03968, EC 4.2.1.33). Catalysed by 3-isopropylmalate/(R)-2-methylmalate dehydratase large subunit: leuC (SANBI_001098); 3-isopropylmalate/(R)-2-methylmalate dehydratase small subunit: leuD (SANBI_001099). Then: (2R,3S)-3-Isopropylmalate <=> 2-Isopropylmaleate + H2O (R04001, EC 4.2.1.33). Catalysed by 3-isopropylmalate/(R)-2-methylmalate dehydratase large subunit: leuC; 3-isopropylmalate/(R)-2-methylmalate dehydratase small subunit: leuD.
Step 3: (2R,3S)-3-Isopropylmalate <=> 4-Methyl-2-oxopentanoate. (2R,3S)-3-Isopropylmalate + NAD+ <=> (2S)-2-Isopropyl-3-oxosuccinate + NADH + H+ (R04426, EC 1.1.1.85). Catalysed by 3-isopropylmalate dehydrogenase: SANBI_001066. Then: 4-Methyl-2-oxopentanoate + CO2 <=> (2S)-2-Isopropyl-3-oxosuccinate (R01652). Non-enzymatic.

dTDP-L-Rha biosynthesis, Glc-1P => dTDP-L-Rha (module M00793, complete in this genome)
Step 1: D-Glucose 1-phosphate <=> dTDP-glucose. dTTP + D-Glucose 1-phosphate <=> Diphosphate + dTDP-glucose (R02328, EC 2.7.7.24). Catalysed by glucose-1-phosphate thymidylyltransferase: rfbA (SANBI_000889).
Step 2: dTDP-glucose <=> dTDP-4-oxo-6-deoxy-D-glucose. dTDP-glucose <=> dTDP-4-oxo-6-deoxy-D-glucose + H2O (R06513, EC 4.2.1.46). Catalysed by dTDP-glucose 4,6-dehydratase: rfbB (SANBI_000860).
Step 3: dTDP-4-oxo-6-deoxy-D-glucose <=> dTDP-4-dehydro-beta-L-rhamnose (R06514, EC 5.1.3.13). Catalysed by dTDP-4-dehydrorhamnose 3,5-epimerase: rfbC (SANBI_000886).
Step 4: dTDP-4-dehydro-beta-L-rhamnose <=> dTDP-L-rhamnose. dTDP-L-rhamnose + NADP+ <=> dTDP-4-dehydro-beta-L-rhamnose + NADPH + H+ (R02777, EC 1.1.1.133). Catalysed by dTDP-4-dehydrorhamnose reductase: rfbD (SANBI_000888).

Lipoic acid biosynthesis, plants and bacteria, octanoyl-ACP => dihydrolipoyl-E2/H (module M00881, complete in this genome)
Step 1: Octanoyl-[acp] <=> [Lipoyl-carrier protein E2]-N6-octanoyl-L-lysine. Octanoyl-[acp] + Lipoyl-carrier protein E2 <=> [Lipoyl-carrier protein E2]-N6-octanoyl-L-lysine + Acyl-carrier protein (R12427, EC 2.3.1.181). Catalysed by lipoyl(octanoyl) transferase: lipB (SANBI_001467).
Step 2: [Lipoyl-carrier protein E2]-N6-octanoyl-L-lysine <=> Enzyme N6-(dihydrolipoyl)lysine. [Lipoyl-carrier protein E2]-N6-octanoyl-L-lysine + [Fe-S] cluster scaffold protein carrying a [4Fe-4S]2+ cluster + 2 S-Adenosyl-L-methionine + 2 Reduced [2Fe-2S] ferredoxin + 8 H+ <=> Enzyme N6-(dihydrolipoyl)lysine + [Fe-S] cluster scaffold protein + 2 Hydrogen sulfide + 4 Fe2+ + 2 L-Methionine + 2 5'-Deoxyadenosine + 2 Oxidized [2Fe-2S] ferredoxin (R12423, EC 2.8.1.8). Catalysed by lipoyl synthase: lipA (SANBI_001466).
Step 3: From the substrate of step 1: Octanoyl-[acp] <=> [Glycine cleavage system H]-N6-octanoyl-L-lysine. Octanoyl-[acp] + Glycine cleavage system H <=> [Glycine cleavage system H]-N6-octanoyl-L-lysine + Acyl-carrier protein (R12428, EC 2.3.1.181). Catalysed by lipoyl(octanoyl) transferase: lipB.
Step 4: [Glycine cleavage system H]-N6-octanoyl-L-lysine <=> Dihydrolipoylprotein. [Glycine cleavage system H]-N6-octanoyl-L-lysine + [Fe-S] cluster scaffold protein carrying a [4Fe-4S]2+ cluster + 2 S-Adenosyl-L-methionine + 2 Reduced [2Fe-2S] ferredoxin + 8 H+ <=> Dihydrolipoylprotein + [Fe-S] cluster scaffold protein + 2 Hydrogen sulfide + 4 Fe2+ + 2 L-Methionine + 2 5'-Deoxyadenosine + 2 Oxidized [2Fe-2S] ferredoxin (R12424, EC 2.8.1.8). Catalysed by lipoyl synthase: lipA.

Thiamine salvage pathway, HMP/HET => TMP (module M00899, complete in this genome)
Step 1: 5-(2-Hydroxyethyl)-4-methylthiazole <=> 4-Methyl-5-(2-phosphooxyethyl)thiazole. ATP + 5-(2-Hydroxyethyl)-4-methylthiazole <=> ADP + 4-Methyl-5-(2-phosphooxyethyl)thiazole (R04448, EC 2.7.1.50). Catalysed by hydroxyethylthiazole kinase: thiM (SANBI_002633).
Step 2: New starting compound: 4-Amino-5-hydroxymethyl-2-methylpyrimidine <=> 4-Amino-2-methyl-5-(phosphooxymethyl)pyrimidine. ATP + 4-Amino-5-hydroxymethyl-2-methylpyrimidine <=> ADP + 4-Amino-2-methyl-5-(phosphooxymethyl)pyrimidine (R03471, EC 2.7.1.49). Catalysed by hydroxymethylpyrimidine kinase / phosphomethylpyrimidine kinase / thiamine-phosphate diphosphorylase: SANBI_002631.
Step 3: 4-Amino-2-methyl-5-(phosphooxymethyl)pyrimidine <=> 4-Amino-5-hydroxymethyl-2-methylpyrimidine diphosphate. ATP + 4-Amino-2-methyl-5-(phosphooxymethyl)pyrimidine <=> ADP + 4-Amino-5-hydroxymethyl-2-methylpyrimidine diphosphate (R04509, EC 2.7.4.7). Catalysed by hydroxymethylpyrimidine kinase / phosphomethylpyrimidine kinase / thiamine-phosphate diphosphorylase: SANBI_002631.
Step 4: 4-Amino-5-hydroxymethyl-2-methylpyrimidine diphosphate + 4-Methyl-5-(2-phosphooxyethyl)thiazole <=> Thiamin monophosphate. 4-Amino-5-hydroxymethyl-2-methylpyrimidine diphosphate + 4-Methyl-5-(2-phosphooxyethyl)thiazole <=> Diphosphate + Thiamin monophosphate (R03223, EC 2.5.1.3). Catalysed by thiamine-phosphate pyrophosphorylase: thiE (SANBI_002632); hydroxymethylpyrimidine kinase / phosphomethylpyrimidine kinase / thiamine-phosphate diphosphorylase: SANBI_002631.

Serine biosynthesis, glycerate-3P => serine (module M00020, complete in this genome)
Step 1: 3-Phospho-D-glycerate <=> 3-Phosphonooxypyruvate. 3-Phospho-D-glycerate + NAD+ <=> 3-Phosphonooxypyruvate + NADH + H+ (R01513, EC 1.1.1.95). Catalysed by D-3-phosphoglycerate dehydrogenase / 2-oxoglutarate reductase: serA (SANBI_002254).
Step 2: 3-Phosphonooxypyruvate <=> O-Phospho-L-serine. O-Phospho-L-serine + 2-Oxoglutarate <=> 3-Phosphonooxypyruvate + L-Glutamate (R04173, EC 2.6.1.52). Catalysed by phosphoserine aminotransferase: serC (SANBI_003014).
Step 3: O-Phospho-L-serine <=> L-Serine. O-Phospho-L-serine + H2O <=> L-Serine + Orthophosphate (R00582, EC 3.1.3.3). Catalysed by phosphoserine phosphatase: serB (SANBI_002136).

C10-C20 isoprenoid biosynthesis, bacteria (module M00364, complete in this genome)
Step 1: Dimethylallyl diphosphate + Isopentenyl diphosphate <=> Geranyl diphosphate. Dimethylallyl diphosphate + Isopentenyl diphosphate <=> Diphosphate + Geranyl diphosphate (R01658, EC 2.5.1.1). Catalysed by geranylgeranyl diphosphate synthase, type I: SANBI_001512; geranylgeranyl diphosphate synthase, type II: SANBI_001251.
Step 2: Geranyl diphosphate + Isopentenyl diphosphate <=> trans,trans-Farnesyl diphosphate. Geranyl diphosphate + Isopentenyl diphosphate <=> Diphosphate + trans,trans-Farnesyl diphosphate (R02003, EC 2.5.1.10). Catalysed by geranylgeranyl diphosphate synthase, type I: SANBI_001512; geranylgeranyl diphosphate synthase, type II: SANBI_001251.
Step 3: trans,trans-Farnesyl diphosphate + Isopentenyl diphosphate <=> Geranylgeranyl diphosphate. trans,trans-Farnesyl diphosphate + Isopentenyl diphosphate <=> Diphosphate + Geranylgeranyl diphosphate (R02061, EC 2.5.1.29). Catalysed by geranylgeranyl diphosphate synthase, type I: SANBI_001512; geranylgeranyl diphosphate synthase, type II: SANBI_001251.

Proline biosynthesis, glutamate => proline (module M00015, complete in this genome)
Step 1: L-Glutamate <=> L-Glutamyl 5-phosphate. ATP + L-Glutamate <=> ADP + L-Glutamyl 5-phosphate (R00239, EC 2.7.2.11). Catalysed by glutamate 5-kinase: proB (SANBI_001132).
Step 2: L-Glutamyl 5-phosphate <=> L-Glutamate 5-semialdehyde. L-Glutamate 5-semialdehyde + Orthophosphate + NADP+ <=> L-Glutamyl 5-phosphate + NADPH + H+ (R03313, EC 1.2.1.41). Catalysed by glutamate-5-semialdehyde dehydrogenase: SANBI_001133.
Step 3: L-Glutamate 5-semialdehyde <=> (S)-1-Pyrroline-5-carboxylate. L-Glutamate 5-semialdehyde <=> (S)-1-Pyrroline-5-carboxylate + H2O (R03314). Non-enzymatic.
Step 4: (S)-1-Pyrroline-5-carboxylate <=> L-Proline. L-Proline + NADP+ <=> (S)-1-Pyrroline-5-carboxylate + NADPH + H+ (R01251, EC 1.5.1.2). Catalysed by pyrroline-5-carboxylate reductase: proC (SANBI_002360).

Dissimilatory nitrate reduction, nitrate => ammonia (module M00530, complete in this genome)
Step 1: Nitrate <=> Nitrite. Nitrite + Acceptor + H2O <=> Nitrate + Reduced acceptor (R00798, EC 1.7.99.-). Catalysed by nitrate reductase / nitrite oxidoreductase, alpha subunit: SANBI_000335; nitrate reductase / nitrite oxidoreductase, beta subunit: narH (SANBI_000336); nitrate reductase gamma subunit: narI (SANBI_000338). Alternatively: Nitrate + Hydroquinone <=> Nitrite + Quinone + H2O (R09497, EC 1.7.5.1). Catalysed by nitrate reductase / nitrite oxidoreductase, alpha subunit: SANBI_000335; nitrate reductase / nitrite oxidoreductase, beta subunit: narH; nitrate reductase gamma subunit: narI.
Step 2: Nitrite <=> Ammonia. Ammonia + 3 NAD+ + 2 H2O <=> Nitrite + 3 NADH + 3 H+ (R00787, EC 1.7.1.15). Catalysed by nitrite reductase (NADH) large subunit: nirB (SANBI_000082), nirB (SANBI_003228); nitrite reductase (NADH) small subunit: nirD (SANBI_000083), nirD (SANBI_003227).

GDP-Man biosynthesis, Fru-6P => GDP-Man (module M01000, complete in this genome)
Step 1: D-Fructose 6-phosphate <=> D-Mannose 6-phosphate. D-Mannose 6-phosphate <=> D-Fructose 6-phosphate (R00772, EC 5.3.1.8). Catalysed by mannose-6-phosphate isomerase: manA (SANBI_003017).
Step 2: D-Mannose 6-phosphate <=> D-Mannose 1-phosphate (R01818, EC 5.4.2.8). Catalysed by phosphomannomutase: SANBI_000899, SANBI_002500.
Step 3: D-Mannose 1-phosphate <=> GDP-mannose. GTP + D-Mannose 1-phosphate <=> Diphosphate + GDP-mannose (R00885, EC 2.7.7.13). Catalysed by mannose-1-phosphate guanylyltransferase: SANBI_002523.

Cysteine biosynthesis, serine => cysteine (module M00021, complete in this genome)
Step 1: L-Serine <=> O-Acetyl-L-serine. L-Serine + Acetyl-CoA <=> O-Acetyl-L-serine + CoA (R00586, EC 2.3.1.30). Catalysed by serine O-acetyltransferase: cysE (SANBI_002404).
Step 2: O-Acetyl-L-serine + Hydrogen sulfide <=> L-Cysteine. O-Acetyl-L-serine + Hydrogen sulfide <=> L-Cysteine + Acetate (R00897, EC 2.5.1.47). Catalysed by cysteine synthase: cysK (SANBI_002403).

Phosphate acetyltransferase-acetate kinase pathway, acetyl-CoA => acetate (module M00579, complete in this genome)
Step 1: Acetyl-CoA <=> Acetyl phosphate. Acetyl-CoA + Orthophosphate <=> CoA + Acetyl phosphate (R00230, EC 2.3.1.8). Catalysed by phosphate acetyltransferase: pta (SANBI_002819).
Step 2: Acetyl phosphate <=> Acetate. ATP + Acetate <=> ADP + Acetyl phosphate (R00315, EC 2.7.2.1). Catalysed by acetate kinase: SANBI_002820.

Proline degradation, proline => glutamate (module M00970, complete in this genome)
Step 1: L-Proline <=> (S)-1-Pyrroline-5-carboxylate. L-Proline + Quinone <=> (S)-1-Pyrroline-5-carboxylate + Hydroquinone (R01253, EC 1.5.5.2). Catalysed by RHH-type transcriptional regulator, proline utilization regulon repressor / proline dehydrogenase / delta 1-pyrroline-5-carboxylate dehydrogenase: SANBI_003272.
Step 2: (S)-1-Pyrroline-5-carboxylate <=> L-Glutamate 5-semialdehyde. L-Glutamate 5-semialdehyde <=> (S)-1-Pyrroline-5-carboxylate + H2O (R03314). Non-enzymatic.
Step 3: L-Glutamate 5-semialdehyde <=> L-Glutamate. L-Glutamate 5-semialdehyde + NADP+ + H2O <=> L-Glutamate + NADPH + H+ (R13148, EC 1.2.1.88). Catalysed by RHH-type transcriptional regulator, proline utilization regulon repressor / proline dehydrogenase / delta 1-pyrroline-5-carboxylate dehydrogenase: SANBI_003272.

UDP-ManNAcA biosynthesis, UDP-GlcNAc => UDP-ManNAcA (module M01014, complete in this genome)
Step 1: UDP-N-acetyl-alpha-D-glucosamine <=> UDP-N-acetyl-D-mannosamine (R00420, EC 5.1.3.14). Catalysed by UDP-N-acetylglucosamine 2-epimerase (non-hydrolysing): wecB (SANBI_000856), wecB (SANBI_003021).
Step 2: UDP-N-acetyl-D-mannosamine <=> UDP-N-acetyl-D-mannosaminouronate. UDP-N-acetyl-D-mannosamine + 2 NAD+ + H2O <=> UDP-N-acetyl-D-mannosaminouronate + 2 NADH + 2 H+ (R03317, EC 1.1.1.336). Catalysed by UDP-N-acetyl-D-mannosaminuronic acid dehydrogenase: wecC (SANBI_003029).

beta-Oxidation (module M00087, partly present)
Step 1: Palmitoyl-CoA <=> trans-Hexadec-2-enoyl-CoA. Palmitoyl-CoA + FAD <=> trans-Hexadec-2-enoyl-CoA + FADH2 (R01279, EC 1.3.3.6). Catalysed by acyl-CoA oxidase: SANBI_003393.
Step 2: trans-Hexadec-2-enoyl-CoA <=> (S)-3-Hydroxyhexadecanoyl-CoA. Reaction R04738.
Step 3: (S)-3-Hydroxyhexadecanoyl-CoA <=> 3-Oxopalmitoyl-CoA. Reaction R04737.
Step 4: 3-Oxopalmitoyl-CoA <=> Tetradecanoyl-CoA + Acetyl-CoA. Tetradecanoyl-CoA + Acetyl-CoA <=> CoA + 3-Oxopalmitoyl-CoA (R03991, EC 2.3.1.16). Catalysed by acetyl-CoA acyltransferase: SANBI_001568.
Step 5: Tetradecanoyl-CoA <=> trans-Tetradec-2-enoyl-CoA. Tetradecanoyl-CoA + FAD <=> trans-Tetradec-2-enoyl-CoA + FADH2 (R03990, EC 1.3.3.6). Catalysed by acyl-CoA oxidase: SANBI_003393.
Step 6: trans-Tetradec-2-enoyl-CoA <=> (S)-3-Hydroxytetradecanoyl-CoA. Reaction R04740.
Step 7: (S)-3-Hydroxytetradecanoyl-CoA <=> 3-Oxotetradecanoyl-CoA. Reaction R04739.
Step 8: 3-Oxotetradecanoyl-CoA <=> Lauroyl-CoA + Acetyl-CoA. Lauroyl-CoA + Acetyl-CoA <=> CoA + 3-Oxotetradecanoyl-CoA (R03858, EC 2.3.1.16). Catalysed by acetyl-CoA acyltransferase: SANBI_001568.
Step 9: Lauroyl-CoA <=> 2-trans-Dodecenoyl-CoA. Lauroyl-CoA + FAD <=> 2-trans-Dodecenoyl-CoA + FADH2 (R03857, EC 1.3.3.6). Catalysed by acyl-CoA oxidase: SANBI_003393.
Step 10: 2-trans-Dodecenoyl-CoA <=> (S)-3-Hydroxydodecanoyl-CoA. Reaction R04170.
Step 11: (S)-3-Hydroxydodecanoyl-CoA <=> 3-Oxododecanoyl-CoA. Reaction R04741.
Step 12: 3-Oxododecanoyl-CoA <=> Decanoyl-CoA + Acetyl-CoA. Decanoyl-CoA + Acetyl-CoA <=> CoA + 3-Oxododecanoyl-CoA (R04742, EC 2.3.1.16). Catalysed by acetyl-CoA acyltransferase: SANBI_001568.
Step 13: Decanoyl-CoA <=> trans-Dec-2-enoyl-CoA. Decanoyl-CoA + FAD <=> trans-Dec-2-enoyl-CoA + FADH2 (R04754, EC 1.3.3.6). Catalysed by acyl-CoA oxidase: SANBI_003393.
Step 14: trans-Dec-2-enoyl-CoA <=> (S)-Hydroxydecanoyl-CoA. Reaction R04744.
Step 15: (S)-Hydroxydecanoyl-CoA <=> 3-Oxodecanoyl-CoA. Reaction R04743.
Step 16: 3-Oxodecanoyl-CoA <=> Octanoyl-CoA + Acetyl-CoA. Octanoyl-CoA + Acetyl-CoA <=> CoA + 3-Oxodecanoyl-CoA (R03778, EC 2.3.1.16). Catalysed by acetyl-CoA acyltransferase: SANBI_001568.
Step 17: Octanoyl-CoA <=> trans-Oct-2-enoyl-CoA. Octanoyl-CoA + FAD <=> trans-Oct-2-enoyl-CoA + FADH2 (R03777, EC 1.3.3.6). Catalysed by acyl-CoA oxidase: SANBI_003393.
Step 18: trans-Oct-2-enoyl-CoA <=> (S)-3-Hydroxyoctanoyl-CoA. Reaction R04746.
Step 19: (S)-3-Hydroxyoctanoyl-CoA <=> 3-Oxooctanoyl-CoA. Reaction R04745.
Step 20: 3-Oxooctanoyl-CoA <=> Hexanoyl-CoA + Acetyl-CoA. Hexanoyl-CoA + Acetyl-CoA <=> CoA + 3-Oxooctanoyl-CoA (R04747, EC 2.3.1.16). Catalysed by acetyl-CoA acyltransferase: SANBI_001568.
Step 21: Hexanoyl-CoA <=> trans-Hex-2-enoyl-CoA. Hexanoyl-CoA + FAD <=> trans-Hex-2-enoyl-CoA + FADH2 (R04751, EC 1.3.3.6). Catalysed by acyl-CoA oxidase: SANBI_003393.
Step 22: trans-Hex-2-enoyl-CoA <=> (S)-Hydroxyhexanoyl-CoA. Reaction R04749.
Step 23: (S)-Hydroxyhexanoyl-CoA <=> 3-Oxohexanoyl-CoA. Reaction R04748.
Step 24: 3-Oxohexanoyl-CoA <=> Butanoyl-CoA + Acetyl-CoA. Acetyl-CoA + Butanoyl-CoA <=> CoA + 3-Oxohexanoyl-CoA (R01177, EC 2.3.1.16, 2.3.1.9). Catalysed by acetyl-CoA C-acetyltransferase: SANBI_003401; acetyl-CoA acyltransferase: SANBI_001568.
Step 25: Butanoyl-CoA <=> Crotonoyl-CoA. Butanoyl-CoA + FAD <=> FADH2 + Crotonoyl-CoA (R01175, EC 1.3.3.6). Catalysed by acyl-CoA oxidase: SANBI_003393.
Step 26: Crotonoyl-CoA <=> (S)-3-Hydroxybutanoyl-CoA. Reaction R03026.
Step 27: (S)-3-Hydroxybutanoyl-CoA <=> Acetoacetyl-CoA. Reaction R01975.
Step 28: Acetoacetyl-CoA <=> Acetyl-CoA. 2 Acetyl-CoA <=> CoA + Acetoacetyl-CoA (R00238, EC 2.3.1.16, 2.3.1.9). Catalysed by acetyl-CoA C-acetyltransferase: SANBI_003401; acetyl-CoA acyltransferase: SANBI_001568.

Tetrahydrofolate biosynthesis, GTP => THF (module M00126, partly present)
Step 1: GTP <=> Formamidopyrimidine nucleoside triphosphate. GTP + H2O <=> Formamidopyrimidine nucleoside triphosphate (R00428, EC 3.5.4.16). Catalysed by GTP cyclohydrolase IA: folE (SANBI_003155).
Step 2: Formamidopyrimidine nucleoside triphosphate <=> 2,5-Diaminopyrimidine nucleoside triphosphate. Formamidopyrimidine nucleoside triphosphate + H2O <=> 2,5-Diaminopyrimidine nucleoside triphosphate + Formate (R05046, EC 3.5.4.16). Catalysed by GTP cyclohydrolase IA: folE.
Step 3: 2,5-Diaminopyrimidine nucleoside triphosphate <=> 2,5-Diamino-6-(5'-triphosphoryl-3',4'-trihydroxy-2'-oxopentyl)-amino-4-oxopyrimidine (R05048, EC 3.5.4.16). Catalysed by GTP cyclohydrolase IA: folE.
Step 4: 2,5-Diamino-6-(5'-triphosphoryl-3',4'-trihydroxy-2'-oxopentyl)-amino-4-oxopyrimidine <=> 7,8-Dihydroneopterin 3'-triphosphate. 7,8-Dihydroneopterin 3'-triphosphate + H2O <=> 2,5-Diamino-6-(5'-triphosphoryl-3',4'-trihydroxy-2'-oxopentyl)-amino-4-oxopyrimidine (R04639, EC 3.5.4.16). Catalysed by GTP cyclohydrolase IA: folE.
Step 5: 7,8-Dihydroneopterin 3'-triphosphate <=> Dihydroneopterin phosphate. Reaction R04638.
Step 6: Dihydroneopterin phosphate <=> 7,8-Dihydroneopterin. Reaction R04621.
- Alternative to steps 5-6: 7,8-Dihydroneopterin 3'-triphosphate <=> 7,8-Dihydroneopterin. 7,8-Dihydroneopterin 3'-triphosphate + 3 H2O <=> 7,8-Dihydroneopterin + 3 Orthophosphate (R04620, EC 3.1.3.1). Catalysed by alkaline phosphatase: SANBI_000331.
Step 7: 7,8-Dihydroneopterin <=> 6-(Hydroxymethyl)-7,8-dihydropterin. Reaction R03504.
Step 8: 6-(Hydroxymethyl)-7,8-dihydropterin <=> 6-Hydroxymethyl-7,8-dihydropterin diphosphate. Reaction R03503.
Step 9: From the product of step 7: 6-(Hydroxymethyl)-7,8-dihydropterin <=> Dihydropteroate. 6-(Hydroxymethyl)-7,8-dihydropterin + 4-Aminobenzoate <=> Dihydropteroate + H2O (R03066, EC 2.5.1.15). Catalysed by dihydropteroate synthase: folP (SANBI_003154).
Step 10: From the product of step 8: 6-Hydroxymethyl-7,8-dihydropterin diphosphate <=> Dihydropteroate. 6-Hydroxymethyl-7,8-dihydropterin diphosphate + 4-Aminobenzoate <=> Diphosphate + Dihydropteroate (R03067, EC 2.5.1.15). Catalysed by dihydropteroate synthase: folP.
Step 11: Dihydropteroate <=> Dihydrofolate. ATP + Dihydropteroate + L-Glutamate <=> ADP + Orthophosphate + Dihydrofolate (R02237, EC 6.3.2.12, 6.3.2.17). Catalysed by dihydrofolate synthase / folylpolyglutamate synthase: SANBI_002356.
Step 12: Dihydrofolate <=> Tetrahydrofolate. Tetrahydrofolate + NAD+ <=> Dihydrofolate + NADH + H+ (R00936, EC 1.5.1.3). Catalysed by dihydrofolate reductase: SANBI_002286. Alternatively: Tetrahydrofolate + NADP+ <=> Dihydrofolate + NADPH + H+ (R00939, EC 1.5.1.3). Catalysed by dihydrofolate reductase: SANBI_002286.

Heme biosynthesis, plants and bacteria, glutamate => heme (module M00121, partly present)
Step 1: L-Glutamate <=> L-Glutamyl-tRNA(Glu). tRNA(Glu) + L-Glutamate + ATP <=> L-Glutamyl-tRNA(Glu) + Diphosphate + AMP (R05578, EC 6.1.1.17). Catalysed by glutamyl-tRNA synthetase: gltX (SANBI_001089).
Step 2: L-Glutamyl-tRNA(Glu) <=> (S)-4-Amino-5-oxopentanoate. Reaction R04109 (SANBI_003519), as in step 1 of module M00926.
Step 3: (S)-4-Amino-5-oxopentanoate <=> 5-Aminolevulinate. Reaction R02272 (hemL), as in step 2 of module M00926.
Step 4: 5-Aminolevulinate <=> Porphobilinogen. Reaction R00036 (hemB), as in step 3 of module M00926.
Step 5: Porphobilinogen <=> Hydroxymethylbilane. Reaction R00084 (hemC), as in step 4 of module M00926.
Step 6: Hydroxymethylbilane <=> Uroporphyrinogen III. Reaction R03165 (SANBI_000080, SANBI_003523), as in step 5 of module M00926.
Step 7: Uroporphyrinogen III <=> Coproporphyrinogen III. Reaction R03197 (hemE), as in step 6 of module M00926.
Step 8: Coproporphyrinogen III <=> Protoporphyrinogen IX. Reaction R03220 or R06895.
Step 9: Protoporphyrinogen IX <=> Protoporphyrin. Protoporphyrinogen IX + 3 Oxygen <=> Protoporphyrin + 3 Hydrogen peroxide (R03222, EC 1.3.3.4). Catalysed by protoporphyrinogen/coproporphyrinogen III oxidase: SANBI_003521. Alternatively: Protoporphyrinogen IX + 3 Quinone <=> Protoporphyrin + 3 Hydroquinone (R09489, EC 1.3.5.3). Catalysed by menaquinone-dependent protoporphyrinogen oxidase: SANBI_002921.
Step 10: Protoporphyrin <=> Heme. Protoporphyrin + Fe2+ <=> Heme + 2 H+ (R00310, EC 4.98.1.1). Catalysed by protoporphyrin/coproporphyrin ferrochelatase: SANBI_000819.

Histidine biosynthesis, PRPP => histidine (module M00026, partly present)
Step 1: 5-Phospho-alpha-D-ribose 1-diphosphate <=> 1-(5-Phospho-D-ribosyl)-ATP. 1-(5-Phospho-D-ribosyl)-ATP + Diphosphate <=> ATP + 5-Phospho-alpha-D-ribose 1-diphosphate (R01071, EC 2.4.2.17). Catalysed by ATP phosphoribosyltransferase: hisG (SANBI_001765).
Step 2: 1-(5-Phospho-D-ribosyl)-ATP <=> Phosphoribosyl-AMP. 1-(5-Phospho-D-ribosyl)-ATP + H2O <=> Phosphoribosyl-AMP + Diphosphate (R04035, EC 3.6.1.31). Catalysed by phosphoribosyl-ATP pyrophosphohydrolase: SANBI_001764.
Step 3: Phosphoribosyl-AMP <=> 5-(5-Phospho-D-ribosylaminoformimino)-1-(5-phosphoribosyl)-imidazole-4-carboxamide. Reaction R04037.
Step 4: 5-(5-Phospho-D-ribosylaminoformimino)-1-(5-phosphoribosyl)-imidazole-4-carboxamide <=> N-(5'-Phospho-D-1'-ribulosylformimino)-5-amino-1-(5''-phospho-D-ribosyl)-4-imidazolecarboxamide (R04640, EC 5.3.1.16). Catalysed by phosphoribosyl isomerase A: priA (SANBI_002205).
Step 5: N-(5'-Phospho-D-1'-ribulosylformimino)-5-amino-1-(5''-phospho-D-ribosyl)-4-imidazolecarboxamide <=> D-erythro-1-(Imidazol-4-yl)glycerol 3-phosphate. N-(5'-Phospho-D-1'-ribulosylformimino)-5-amino-1-(5''-phospho-D-ribosyl)-4-imidazolecarboxamide + L-Glutamine <=> D-erythro-1-(Imidazol-4-yl)glycerol 3-phosphate + 1-(5'-Phosphoribosyl)-5-amino-4-imidazolecarboxamide + L-Glutamate (R04558, EC 4.3.2.10). Catalysed by imidazole glycerol-phosphate synthase subunit HisF: hisF (SANBI_002039); imidazole glycerol-phosphate synthase subunit HisH: hisH (SANBI_002206).
Step 6: D-erythro-1-(Imidazol-4-yl)glycerol 3-phosphate <=> 3-(Imidazol-4-yl)-2-oxopropyl phosphate. D-erythro-1-(Imidazol-4-yl)glycerol 3-phosphate <=> 3-(Imidazol-4-yl)-2-oxopropyl phosphate + H2O (R03457, EC 4.2.1.19). Catalysed by imidazoleglycerol-phosphate dehydratase: hisB (SANBI_002208).
Step 7: 3-(Imidazol-4-yl)-2-oxopropyl phosphate <=> L-Histidinol phosphate. L-Histidinol phosphate + 2-Oxoglutarate <=> 3-(Imidazol-4-yl)-2-oxopropyl phosphate + L-Glutamate (R03243, EC 2.6.1.9). Catalysed by histidinol-phosphate aminotransferase: SANBI_002209, hisC (SANBI_003509).
Step 8: L-Histidinol phosphate <=> L-Histidinol. L-Histidinol phosphate + H2O <=> L-Histidinol + Orthophosphate (R03013, EC 3.1.3.15). Catalysed by histidinol-phosphatase: hisN (SANBI_000930).
Step 9: L-Histidinol <=> L-Histidinal. L-Histidinol + NAD+ <=> L-Histidinal + NADH + H+ (R03012, EC 1.1.1.23). Catalysed by histidinol dehydrogenase: hisD (SANBI_002220).
Step 10: L-Histidinal <=> L-Histidine. L-Histidinal + H2O + NAD+ <=> L-Histidine + NADH + H+ (R01163, EC 1.1.1.23). Catalysed by histidinol dehydrogenase: hisD.
